AGORA2 Sarcina nov ERR1203922: Fatty acid oxidation
Organism: Sarcina nov ERR1203922
8 reactions and 4 genes.

reaction | equation | compartment | EC | gene rule | PMID
acetyl-CoA C-acyltransferase (butanoyl-CoA) (r) | Acetyl-CoA + Butanoyl-CoA ⇌ 3-Oxohexanoyl-CoA + CoA | cytosol | 2.3.1.16 | ERR1203922.contigs.RAST.CDS.1571 or ERR1203922.contigs.RAST.CDS.1571 | -
acetyl-CoA C-acyltransferase (hexanoyl-CoA) (r) | Acetyl-CoA + Hexanoyl-CoA (n-C6:0CoA) ⇌ 3-Oxooctanoyl-CoA + CoA | cytosol | 2.3.1.16 | ERR1203922.contigs.RAST.CDS.1571 | -
acetyl-CoA C-acyltransferase (octanoyl-CoA) (r) | Acetyl-CoA + Octanoyl-CoA (n-C8:0CoA) ⇌ 3-Oxodecanoyl-CoA + CoA | cytosol | 2.3.1.16 | ERR1203922.contigs.RAST.CDS.1571 | -
acetyl-CoA C-acyltransferase (decanoyl-CoA) (r) | Acetyl-CoA + Decanoyl-CoA (n-C10:0CoA) ⇌ 3-Oxododecanoyl-CoA + CoA | cytosol | 2.3.1.16 | ERR1203922.contigs.RAST.CDS.1571 | -
acetyl-CoA C-acyltransferase (dodecanoyl-CoA) (r) | Acetyl-CoA + Dodecanoyl-CoA (n-C12:0CoA) ⇌ 3-Oxotetradecanoyl-CoA + CoA | cytosol | 2.3.1.16 | ERR1203922.contigs.RAST.CDS.1571 | -
acetyl-CoA C-acyltransferase (tetradecanoyl-CoA) (r) | Acetyl-CoA + Tetradecanoyl-CoA (n-C14:0CoA) ⇌ 3-oxopalmitoyl-CoA(4-) + CoA | cytosol | 2.3.1.16 | ERR1203922.contigs.RAST.CDS.1571 | -
Acetyl Coenzyme A Acp Transacylase | acyl carrier protein + Acetyl-CoA ⇌ Acetyl-ACP + CoA | cytosol | 2.3.1.38 | ERR1203922.contigs.RAST.CDS.2197 and ERR1203922.contigs.RAST.CDS.2200 | -
Malonyl Coenzyme A-Acp Transacylase | acyl carrier protein + Malonyl-CoA ⇌ CoA + Malonyl-[acyl-carrier protein] | cytosol | 2.3.1.85 | ERR1203922.contigs.RAST.CDS.2198 | -